Pyrimidine catabolism in Escherichia coli DEC3A
Subsystem of AGORA2 Escherichia coli DEC3A, a genome-scale metabolic model of Escherichia coli DEC3A, version 2.01. It holds 16 reactions and 18 genes.

1. ATP:2-deoxy-5-hydroxymethylcytidine-5-diphosphate phosphotransferase (2DOHMC5DPT)
   2-Deoxy-5-hydroxymethylcytidine-5-diphosphate + ATP ⇌ 2-Deoxy-5-hydroxymethylcytidine-5-triphosphate + ADP  (cytosol)
   Genes: WP_000963837.1

2. Cytosine Deaminase (CSND), EC 3.5.4.1
   cytosine + H2O + H+ → Ammonium + uracil  (cytosol)
   Genes: BD49_RS23365 or WP_001301830.1
   Rhea 20608; KEGG R00974; MetaNetX MNXR96927

3. Pyrimidine-Nucleoside Phosphorylase (Uracil) (PYNP2r), EC 2.4.2.2, 2.4.2.3
   phosphate + Uridine ⇌ alpha-D-Ribose 1-phosphate + uracil  (cytosol)
   Genes: WP_000045180.1 or BD49_RS24105
   Rhea 24391; KEGG R01876; MetaNetX MNXR103377

4. dCTP aminohydrolase (dUMP-forming) (DCTPAH)
   dCTP + 2 H2O → dUMP + Ammonium + Diphosphate  (cytosol)
   Genes: WP_000553550.1 or BD49_RS11560
   MetaNetX MNXR93919

5. 5-Nucleotidase (dUMP) (NTD1), EC 3.1.3.5, 3.1.3.89
   dUMP + H2O → Deoxyuridine + phosphate  (cytosol)
   Genes: BD49_RS22665 or BD49_RS08985
   Rhea 29358; KEGG R02102; MetaNetX MNXR102028

6. Dihydropyrimidinase (5, 6-Dihydrouracil) (DHPM1), EC 3.5.2.2
   5,6-dihydrouracil + H2O → N-carbamoyl-beta-alaninate + H+  (cytosol)
   Genes: BD49_RS02120
   Rhea 16124; KEGG R02269; MetaNetX MNXR97432

7. Dihydropyrimidinase (Dihydrothymine) (DHPM2), EC 3.5.2.2
   5,6-dihydrothymine + H2O → 3-Ureidoisobutyrate + H+  (cytosol)
   Genes: BD49_RS02120
   MetaNetX MNXR97433

8. DUTP Diphosphatase (DUTPDP), EC 3.6.1.-, 3.6.1.23, 3.6.1.9
   dUTP + H2O → dUMP + H+ + Diphosphate  (cytosol)
   Genes: (BD49_RS04265 or WP_000976070.1) or (BD49_RS07380 or WP_001281927.1 or WP_001301859.1)
   Rhea 10251; KEGG R02100; MetaNetX MNXR97822

9. 5-Methylcytosine aminohydrolase (MCSNAH1r), EC 3.5.4.1
   5-Methylcytosine + H2O + H+ → Ammonium + Thymine  (cytosol)
   Genes: BD49_RS23365 or WP_001301830.1
   MetaNetX MNXR83288

10. Thymidine Phosphorylase (TMDPP), EC 2.4.2.2, 2.4.2.4
   phosphate + Thymidine ⇌ 2-Deoxy-D-ribose 1-phosphate + Thymine  (cytosol)
   Genes: BD49_RS01080 or WP_000477811.1
   KEGG R01570; MetaNetX MNXR104887

11. 5-Nucleotidase (UMP) (NTD2), EC 3.1.3.5
   H2O + UMP → phosphate + Uridine  (cytosol)
   Genes: BD49_RS22665
   Rhea 29362; KEGG R00963; MetaNetX MNXR102032

12. 5-Nucleotidase (dCMP) (NTD3), EC 3.1.3.5, 3.1.3.89
   dCMP + H2O → Deoxycytidine + phosphate  (cytosol)
   Genes: BD49_RS22665
   Rhea 29366; KEGG R01664; MetaNetX MNXR102033

13. Deoxycytidine Deaminase (DCYTD), EC 3.5.4.5
   Deoxycytidine + H2O + H+ → Deoxyuridine + Ammonium  (cytosol)
   Genes: (BD49_RS11560 or WP_000553550.1) or BD49_RS23930
   Rhea 13436; KEGG R02485; MetaNetX MNXR97207

14. 5-Nucleotidase (CMP) (NTD4), EC 3.1.3.5, 3.1.3.91
   CMP + H2O → Cytidine + phosphate  (cytosol)
   Genes: BD49_RS22665
   Rhea 29370; KEGG R00511; MetaNetX MNXR102034

15. Cytidine Deaminase (CYTD), EC 3.5.4.5
   Cytidine + H2O + H+ → Ammonium + Uridine  (cytosol)
   Genes: (BD49_RS11560 or WP_000553550.1) or BD49_RS23930
   Rhea 16072; KEGG R01878; MetaNetX MNXR97039

16. 5-Nucleotidase (dTMP) (NTD5), EC 3.1.3.35, 3.1.3.5, 3.1.3.89
   dTMP + H2O → phosphate + Thymidine  (cytosol)
   Genes: BD49_RS22665
   Rhea 11083; KEGG R01569; MetaNetX MNXR102035